One subsystem of output_orthofinder_from_CFT073 (PaulineGHG/aucomana), a genome-scale metabolic model of an organism or community that the file does not name: 4 reactions and 6 genes.

1. Glucokinase
   D-glucopyranose + ATP → D-glucopyranose 6-phosphate + ADP + H+  (cytosol)
   Genes: EC042_2607

2. Glucose-6-phosphate isomerase
   D-glucopyranose 6-phosphate ⇌ β-D-fructofuranose 6-phosphate  (cytosol)
   Genes: EC042_4395

3. 6-phosphofructokinase isozyme 2
   ATP + β-D-fructofuranose 6-phosphate → H+ + ADP + β-D-fructose 1,6-bisphosphate  (cytosol)
   Genes: (EC042_1888) or (EC042_4290)

4. Fructose-bisphosphate aldolase class II
   β-D-fructose 1,6-bisphosphate ⇌ glycerone phosphate + D-glyceraldehyde 3-phosphate  (cytosol)
   Genes: (EC042_3134) or (EC042_2329)

Subsystem: 1,3-propanediol biosynthesis (engineered)